One subsystem of Path2Models BMID000000141052, a genome-scale metabolic model of Escherichia coli (strain ATCC 55124 / KO11): 32 reactions and 35 genes.
The model assigns no subsystems; reactions are grouped by the KEGG pathway of their KEGG reaction, so a group may be only a fragment of its pathway. Arrows are two-way because the pipeline did not curate directions.

1. 4-(2-carboxyphenyl)-4-oxobutanoyl-CoA dehydratase (cyclizing), EC 4.1.3.36
   H2O + 1,4-dihydroxy-2-naphthoyl-CoA(4-) <=> H(+) + 4-(2'-carboxyphenyl)-4-oxobutyryl-CoA  (intracellular)
   Genes: EKO11_1501 or MetaCyc_GI1Q_1534_MONOMER

2. O-Succinylbenzoate:CoA ligase (AMP-forming), EC 6.2.1.26
   diphosphate(3-) + AMP + 4-(2'-carboxyphenyl)-4-oxobutyryl-CoA <=> CoA + 2-succinatobenzoate + ATP  (intracellular)
   Genes: EKO11_1503 or MetaCyc_GI1Q_1536_MONOMER

3. (1R,6R)-6-hydroxy-2-succinylcyclohexa-2,4-diene-1-carboxylate hydrolyase (2-succinylbenzoate-forming), EC 4.2.1.113
   2-succinatobenzoate + H2O <=> (1R,6R)-2-(3-carboxylatopropanoyl)-6-hydroxycyclohexa-2,4-diene-1-carboxylate  (intracellular)
   Genes: EKO11_1502 or MetaCyc_GI1Q_1535_MONOMER

4. 2-succinyl-6-hydroxy-2,4-cyclohexadiene-1-carboxylate synthase, EC 4.2.99.20
   (1R,6R)-2-(3-carboxylatopropanoyl)-6-hydroxycyclohexa-2,4-diene-1-carboxylate + pyruvate <=> 2-succinyl-5-enolpyruvyl-6-hydroxy-3-cyclohexene-1-carboxylate  (intracellular)
   Genes: EKO11_1500 or MetaCyc_GI1Q_1532_MONOMER or MetaCyc_GI1Q_1533_MONOMER

5. 2-succinyl-5-enolpyruvyl-6-hydroxy-3-cyclohexene-1-carboxylate synthase, EC 2.2.1.9
   H(+) + 2-oxoglutarate + isochorismate(2-) <=> CO(2) + 2-succinyl-5-enolpyruvyl-6-hydroxy-3-cyclohexene-1-carboxylate  (intracellular)
   Genes: EKO11_1499 or MetaCyc_GI1Q_1532_MONOMER or MetaCyc_GI1Q_1533_MONOMER

6. 4-hydroxy-3-polyprenylbenzoate carboxy-lyase, EC 4.1.1.-
   H(+) + 4-Hydroxy-3-polyprenylbenzoate <=> CO(2) + 2-Polyprenylphenol  (intracellular)
   Genes: EKO11_1030 or EKO11_1454 or EKO11_4516

7. 2-polyprenylphenol,NADPH:oxygen oxidoreductase (6-hydroxylating)
   H2O + NADP(+) + 2-Polyprenyl-6-hydroxyphenol <=> H(+) + dioxygen + 2-Polyprenylphenol + NADPH  (intracellular)
   Genes: EKO11_4522

8. R04987, EC 1.14.13.-
   3-(all-trans-octaprenyl)benzene-1,2-diol + H2O + NADP(+) <=> H(+) + 2-octaprenylphenol + dioxygen + NADPH  (intracellular)
   Genes: EKO11_4522 or MetaCyc_GI1Q_4622_MONOMER

9. 3-octaprenyl-4-hydroxybenzoate carboxy-lyase, EC 4.1.1.-
   H(+) + 4-hydroxy-3-octaprenylbenzoate <=> CO(2) + 2-octaprenylphenol  (intracellular)
   Genes: EKO11_1030 or EKO11_1454 or EKO11_4516 or MetaCyc_GI1Q_1046_MONOMER or MetaCyc_GI1Q_1047_MONOMER or MetaCyc_GI1Q_1487_MONOMER or MetaCyc_GI1Q_4616_MONOMER

10. all-trans-polyprenyl diphosphate:1,4-dihydroxy-2-naphthoate polyprenyltransferase, EC 2.5.1.74
   1,4-dihydroxy-2-naphthoate + all-trans-Octaprenyl diphosphate <=> diphosphate(3-) + CO(2) + 2-Demethylmenaquinone  (intracellular)
   Genes: EKO11_4385

11. S-adenosyl-L-methione:demethylmenaquinone methyltransferase, EC 2.1.1.163
   H(+) + S-adenosyl-L-homocysteine + Menaquinone <=> S-adenosyl-L-methionine + 2-Demethylmenaquinone  (intracellular)
   Genes: EKO11_4524

12. S-adenosyl-L-methionine:3-polyprenylcatechol 1-O-methyltransferase, EC 2.1.1.222
   H(+) + S-adenosyl-L-homocysteine + 2-Polyprenyl-6-methoxyphenol <=> S-adenosyl-L-methionine + 2-Polyprenyl-6-hydroxyphenol  (intracellular)
   Genes: EKO11_1530

13. S-adenosyl-L-methionine:3-(all-trans-octaprenyl)benzene-1,2-diol 2-O-methyltransferase, EC 2.1.1.222, 2.1.1.64
   H(+) + 2-methoxy-6-(all-trans-octaprenyl)phenol + S-adenosyl-L-homocysteine <=> S-adenosyl-L-methionine + 3-(all-trans-octaprenyl)benzene-1,2-diol  (intracellular)
   Genes: EKO11_1530 or MetaCyc_GI1Q_1563_MONOMER

14. R08781, EC 2.1.1.114, 2.1.1.64
   S-adenosyl-L-homocysteine + Ubiquinone <=> S-adenosyl-L-methionine + 2-Polyprenyl-3-methyl-5-hydroxy-6-methoxy-1,4-benzoquinone  (intracellular)
   Genes: EKO11_1530

15. R08775, EC 1.14.13.-
   H2O + NADP(+) + 2-Polyprenyl-3-methyl-5-hydroxy-6-methoxy-1,4-benzoquinone <=> H(+) + dioxygen + NADPH + 2-Polyprenyl-3-methyl-6-methoxy-1,4-benzoquinone  (intracellular)
   Genes: EKO11_3204

16. R08774, EC 2.1.1.201
   S-adenosyl-L-homocysteine + 2-Polyprenyl-3-methyl-6-methoxy-1,4-benzoquinone <=> S-adenosyl-L-methionine + 2-Polyprenyl-6-methoxy-1,4-benzoquinone  (intracellular)
   Genes: EKO11_4524

17. R08773, EC 1.14.13.-
   H2O + 2-Polyprenyl-6-methoxy-1,4-benzoquinone <=> dioxygen + 2-Polyprenyl-6-methoxyphenol  (intracellular)
   Genes: EKO11_0824

18. R04989, EC 1.14.13.-
   2-methoxy-6-(all-trans-octaprenyl)phenol + dioxygen + NADPH <=> 6-methoxy-2-octaprenyl-1,4-benzoquinone + H2O + NADP(+)  (intracellular)
   Genes: EKO11_0824

19. methyltransferase, EC 2.1.1.163, 2.1.1.201
   H(+) + S-adenosyl-L-homocysteine + 2-Octaprenyl-3-methyl-6-methoxy-1,4-benzoquinone <=> S-adenosyl-L-methionine + 6-methoxy-2-octaprenyl-1,4-benzoquinone  (intracellular)
   Genes: EKO11_4524

20. R05614, EC 2.1.1.64
   H(+) + S-adenosyl-L-homocysteine + Ubiquinone-8 <=> S-adenosyl-L-methionine + 5-hydroxy-6-methoxy-3-methyl-2-octaprenyl-1,4-benzoquinone  (intracellular)
   Genes: EKO11_1530

21. 2-Octaprenyl-3-methyl-6-methoxy-1,4-benzoquinone ,NADPH2:oxygen oxidoreductase, EC 1.14.13.-
   H2O + NADP(+) + 5-hydroxy-6-methoxy-3-methyl-2-octaprenyl-1,4-benzoquinone <=> H(+) + dioxygen + NADPH + 2-Octaprenyl-3-methyl-6-methoxy-1,4-benzoquinone  (intracellular)
   Genes: EKO11_3204

22. 4-Hydroxyphenylpyruvate:oxygen oxidoreductase (hydroxylating,decarboxylating), EC 1.13.11.27
   CO(2) + homogentisate <=> 3-(4-hydroxyphenyl)pyruvate + dioxygen  (intracellular)

23. L-tyrosine:2-oxoglutarate aminotransferase, EC 2.6.1.1, 2.6.1.5, 2.6.1.57, 2.6.1.9
   2-oxoglutarate + L-tyrosine zwitterion <=> 3-(4-hydroxyphenyl)pyruvate + L-glutamate  (intracellular)
   Genes: EKO11_1773 or EKO11_4267

24. R06859, EC 2.1.1.163
   H(+) + Phylloquinone + S-adenosyl-L-homocysteine <=> S-adenosyl-L-methionine + demethylphylloquinone  (intracellular)
   Genes: EKO11_4524

25. R06858, EC 2.5.1.-
   1,4-dihydroxy-2-naphthoate + Phytyl diphosphate <=> diphosphate(3-) + CO(2) + demethylphylloquinone  (intracellular)
   Genes: EKO11_4385

26. Polyisopentenylpyrolinate:4-hydroxybenzoate nonaprenyltransferase, EC 2.5.1.-, 2.5.1.39
   H(+) + diphosphate(3-) + 4-Hydroxy-3-polyprenylbenzoate <=> 4-hydroxybenzoate + all-trans-Polyprenyl diphosphate  (intracellular)
   Genes: EKO11_4280

27. chorismate pyruvate-lyase (4-hydroxybenzoate-forming), EC 4.1.3.40
   4-hydroxybenzoate + pyruvate <=> chorismate(2-)  (intracellular)
   Genes: EKO11_4281 or MetaCyc_GI1Q_4364_MONOMER

28. chorismate hydroxymutase, EC 5.4.4.2, 5.4.99.6
   chorismate(2-) <=> isochorismate(2-)  (intracellular)
   Genes: EKO11_1498 or EKO11_3272 or MetaCyc_GI1Q_1531_MONOMER or MetaCyc_GI1Q_3336_MONOMER

29. all-trans-octaprenyl-diphosphate:4-hydroxybenzoate 3-octaprenyltransferase, EC 2.5.1.-, 2.5.1.39
   4-hydroxybenzoate + all-trans-Octaprenyl diphosphate <=> diphosphate(3-) + 4-hydroxy-3-octaprenylbenzoate  (intracellular)
   Genes: EKO11_4280

30. solanesyl-diphosphate:4-hydroxybenzoate nonaprenyltransferase, EC 2.5.1.39
   H(+) + diphosphate(3-) + nonaprenyl-4-hydroxybenzoate <=> 4-hydroxybenzoate + Solanesyl diphosphate  (intracellular)

31. R05616, EC 2.5.1.-, 2.5.1.39
   all-trans-Hexaprenyl diphosphate + 4-hydroxybenzoate <=> diphosphate(3-) + 3-hexaprenyl-4-hydroxybenzoate  (intracellular)

32. 1,4-dihydroxy-2-naphthoyl-CoA hydrolase, EC 3.1.2.28
   H2O + 1,4-dihydroxy-2-naphthoyl-CoA(4-) <=> H(+) + CoA + 1,4-dihydroxy-2-naphthoate  (intracellular)
   Genes: MetaCyc_GI1Q_3200_MONOMER

Subsystem: Ubiquinone and other terpenoid-quinone biosynthesis